Reactions with no subsystem in Homo sapiens (part 7 of 42)
Subsystem of ecHuman-basic (HanhanXioyoge/ECOMAP), a genome-scale metabolic model of Homo sapiens. It holds 8150 reactions and 2328 genes.

946. Production of Dodecenoylcarnitine (MAR04508)
   (2E)-dodecenoyl-CoA + L-carnitine => CoA + Dodecenoyl Carnitine  (cytosol)
   Genes: CPT1A or CPT1C or CPT1B

947. Production of Dodecenoylcarnitine (reversible) (MAR04508_REV)
   CoA + Dodecenoyl Carnitine => (2E)-dodecenoyl-CoA + L-carnitine  (cytosol)
   Genes: CPT1A or CPT1C or CPT1B

948. Production of 3-Ohdodecanoylcarnitinec (MAR04522)
   (S)-3-hydroxydodecanoyl-CoA + L-carnitine => CoA + 3-Hydroxydodecanoylcarnitine  (cytosol)
   Genes: CPT1A or CPT1C or CPT1B

949. Production of 3-Ohdodecanoylcarnitinec (reversible) (MAR04522_REV)
   CoA + 3-Hydroxydodecanoylcarnitine => (S)-3-hydroxydodecanoyl-CoA + L-carnitine  (cytosol)
   Genes: CPT1A or CPT1C or CPT1B

950. Production of Tetradecenoylcarnitine (MAR04569)
   L-carnitine + Tetradecenoyl Coenzyme A => CoA + Tetradecenoyl Carnitine  (cytosol)
   Genes: CPT1A or CPT1C or CPT1B

951. Production of Tetradecenoylcarnitine (reversible) (MAR04569_REV)
   CoA + Tetradecenoyl Carnitine => L-carnitine + Tetradecenoyl Coenzyme A  (cytosol)
   Genes: CPT1A or CPT1C or CPT1B

952. Production of 3-Hydroxytetradecenoyl Carnitine (MAR04571)
   L-carnitine + 3-Hydroxy Tetradecenoyl-7 Coenzyme A => CoA + 3-Hydroxy Tetradecenoyl-7-Carnitine  (cytosol)
   Genes: CPT1A or CPT1C or CPT1B

953. Production of 3-Hydroxytetradecenoyl Carnitine (reversible) (MAR04571_REV)
   CoA + 3-Hydroxy Tetradecenoyl-7-Carnitine => L-carnitine + 3-Hydroxy Tetradecenoyl-7 Coenzyme A  (cytosol)
   Genes: CPT1A or CPT1C or CPT1B

954. Production of Tetradecadienoylcarnitine (MAR04581)
   L-carnitine + Tetradecadienoyl Coenzyme A => CoA + Tetradecadienoyl Carnitine  (cytosol)
   Genes: CPT1A or CPT1C or CPT1B

955. Production of Tetradecadienoylcarnitine (reversible) (MAR04581_REV)
   CoA + Tetradecadienoyl Carnitine => L-carnitine + Tetradecadienoyl Coenzyme A  (cytosol)
   Genes: CPT1A or CPT1C or CPT1B

956. Production of 3-Hydroxytetradeca Dienoyl Carnitine (MAR04598)
   L-carnitine + 3-Hydroxy Trans5,8Tetradecadienoyl Coenzyme A => CoA + 3-Hydroxy Trans5,8Tetradecadienoyl Carnitine  (cytosol)
   Genes: CPT1A or CPT1C or CPT1B

957. Production of 3-Hydroxytetradeca Dienoyl Carnitine (reversible) (MAR04598_REV)
   CoA + 3-Hydroxy Trans5,8Tetradecadienoyl Carnitine => L-carnitine + 3-Hydroxy Trans5,8Tetradecadienoyl Coenzyme A  (cytosol)
   Genes: CPT1A or CPT1C or CPT1B

958. Production of 3-Hydroxytetradecanoylcarnitine (MAR04610)
   (S)-3-hydroxytetradecanoyl-CoA + L-carnitine => CoA + 3-Hydroxy-Tetradecanoyl Carnitine  (cytosol)
   Genes: CPT1A or CPT1C or CPT1B

959. Production of 3-Hydroxytetradecanoylcarnitine (reversible) (MAR04610_REV)
   CoA + 3-Hydroxy-Tetradecanoyl Carnitine => (S)-3-hydroxytetradecanoyl-CoA + L-carnitine  (cytosol)
   Genes: CPT1A or CPT1C or CPT1B

960. Production of 3-Hydroxyhexadecenoylcarnitine (MAR04613)
   L-carnitine + 3-Hydroxyhexadecenoyl Coenzyme A => CoA + 3-Hydroxyhexadecenoylcarnitine  (cytosol)
   Genes: CPT1A or CPT1C or CPT1B

961. Production of 3-Hydroxyhexadecenoylcarnitine (reversible) (MAR04613_REV)
   CoA + 3-Hydroxyhexadecenoylcarnitine => L-carnitine + 3-Hydroxyhexadecenoyl Coenzyme A  (cytosol)
   Genes: CPT1A or CPT1C or CPT1B

962. Production of 3-Hydroxy Hexadecadienoyl Carnitine (MAR04620)
   L-carnitine + 3-Hydroxy Trans7,10-Hexadecadienoyl Coenzyme A => CoA + 3-Hydroxy Trans7,10-Hexadecadienoyl Carnitine  (cytosol)
   Genes: CPT1A or CPT1C or CPT1B

963. Production of 3-Hydroxy Hexadecadienoyl Carnitine (reversible) (MAR04620_REV)
   CoA + 3-Hydroxy Trans7,10-Hexadecadienoyl Carnitine => L-carnitine + 3-Hydroxy Trans7,10-Hexadecadienoyl Coenzyme A  (cytosol)
   Genes: CPT1A or CPT1C or CPT1B

964. Production of Hexadecanedioylcarnitine (MAR04624)
   L-carnitine + Hexadecanedioyl Coenzyme A => CoA + Hexadecanedioic Acid Mono-L-Carnitine Ester  (cytosol)
   Genes: CPT1A or CPT1C or CPT1B

965. Production of Hexadecanedioylcarnitine (reversible) (MAR04624_REV)
   CoA + Hexadecanedioic Acid Mono-L-Carnitine Ester => L-carnitine + Hexadecanedioyl Coenzyme A  (cytosol)
   Genes: CPT1A or CPT1C or CPT1B

966. Production of 3-Hydroxyhexadecanoylcarnitinec (MAR04634)
   L-carnitine + 3-Hydroxyhexadecanoyl Coenzyme A => CoA + 3-Hydroxyhexadecanoylcarnitine  (cytosol)
   Genes: CPT1A or CPT1C or CPT1B

967. Production of 3-Hydroxyhexadecanoylcarnitinec (reversible) (MAR04634_REV)
   CoA + 3-Hydroxyhexadecanoylcarnitine => L-carnitine + 3-Hydroxyhexadecanoyl Coenzyme A  (cytosol)
   Genes: CPT1A or CPT1C or CPT1B

968. Production of 3-Hydroxyoctadecenoylcarnitinec (MAR04636)
   L-carnitine + 3-Hydroxyoctadecenoyl Coenzyme A => CoA + 3-Hydroxy-Octadecenoyl Carnitine  (cytosol)
   Genes: CPT1A or CPT1C or CPT1B

969. Production of 3-Hydroxyoctadecenoylcarnitinec (reversible) (MAR04636_REV)
   CoA + 3-Hydroxy-Octadecenoyl Carnitine => L-carnitine + 3-Hydroxyoctadecenoyl Coenzyme A  (cytosol)
   Genes: CPT1A or CPT1C or CPT1B

970. Production of 3-Hydroxyoctadecadienoylcarnitine (MAR04638)
   L-carnitine + 3-Hydroxyoctadecadienoyl Coenzyme A => CoA + 3-Hydroxyoctadecadienoylcarnitine  (cytosol)
   Genes: CPT1A or CPT1C or CPT1B

971. Production of 3-Hydroxyoctadecadienoylcarnitine (reversible) (MAR04638_REV)
   CoA + 3-Hydroxyoctadecadienoylcarnitine => L-carnitine + 3-Hydroxyoctadecadienoyl Coenzyme A  (cytosol)
   Genes: CPT1A or CPT1C or CPT1B

972. Production of 3-Hydroxyoctadecanoylcarnitine (MAR04639)
   L-carnitine + (S)-3-Hydroxyoctadecanoyl Coenzyme A => CoA + 3-Hydroxyoctadecanoyl Carnitine  (cytosol)
   Genes: CPT1A or CPT1C or CPT1B

973. Production of 3-Hydroxyoctadecanoylcarnitine (reversible) (MAR04639_REV)
   CoA + 3-Hydroxyoctadecanoyl Carnitine => L-carnitine + (S)-3-Hydroxyoctadecanoyl Coenzyme A  (cytosol)
   Genes: CPT1A or CPT1C or CPT1B

974. Production of 3-Hydroxybytyryl Carnitinec (MAR04671)
   (R)-3-hydroxybutanoyl-CoA + L-carnitine => CoA + 3-Hydroxy Butyryl Carnitine  (cytosol)
   Genes: CPT1A or CPT1C or CPT1B

975. Production of 3-Hydroxybytyryl Carnitinec (reversible) (MAR04671_REV)
   CoA + 3-Hydroxy Butyryl Carnitine => (R)-3-hydroxybutanoyl-CoA + L-carnitine  (cytosol)
   Genes: CPT1A or CPT1C or CPT1B

976. Production of Isovalerylcarnitine (MAR04707)
   isovaleryl-CoA + L-carnitine => CoA + Isovaleryl Carnitine  (cytosol)
   Genes: CPT1A or CPT1C or CPT1B

977. Production of Isovalerylcarnitine (reversible) (MAR04707_REV)
   CoA + Isovaleryl Carnitine => isovaleryl-CoA + L-carnitine  (cytosol)
   Genes: CPT1A or CPT1C or CPT1B

978. Production of Tiglylcarnitine (MAR04711)
   L-carnitine + tiglyl-CoA => CoA + Tiglyl Carnitine  (cytosol)
   Genes: CPT1A or CPT1C or CPT1B

979. Production of Tiglylcarnitine (reversible) (MAR04711_REV)
   CoA + Tiglyl Carnitine => L-carnitine + tiglyl-CoA  (cytosol)
   Genes: CPT1A or CPT1C or CPT1B

980. Production of Hexanoylcarnitine (MAR04719)
   hexanoyl-CoA + L-carnitine => CoA + Hexanoyl Carnitine  (cytosol)
   Genes: CPT1A or CPT1C or CPT1B

981. Production of Hexanoylcarnitine (reversible) (MAR04719_REV)
   CoA + Hexanoyl Carnitine => hexanoyl-CoA + L-carnitine  (cytosol)
   Genes: CPT1A or CPT1C or CPT1B

982. Hexanoyl-CoA hydrolase (MAR11544), EC 3.1.2.2
   H2O + hexanoyl-CoA => CoA + H+ + hexanoic acid  (cytosol)
   Genes: ACOT12

983. MAR00168, EC 6.2.1.2
   ATP + CoA + hexanoic acid => AMP + hexanoyl-CoA + PPi  (cytosol)
   Genes: ACSM3 or ACSM2B or ACSM1 or ACSM5 or ACSM2A or ACSM4

984. Formation of Hexanoyl-Glycine (MAR11555), EC 2.3.1.13
   glycine + hexanoyl-CoA => CoA + H+ + Hexanoyl-Glycine  (cytosol)
   Genes: GLYAT

985. Formation of 5-Hydroxy-Hexanoate (MAR11545)
   H+ + hexanoic acid + NADPH + O2 => H2O + NADP+ + 5-Hydroxyhexanoic Acid  (cytosol)

986. Production of Adipoylcarnitine (MAR04745)
   L-carnitine + Adipoyl Coenzyme A => CoA + Adipoyl Carnitine  (cytosol)
   Genes: CPT1A or CPT1C or CPT1B

987. Production of Adipoylcarnitine (reversible) (MAR04745_REV)
   CoA + Adipoyl Carnitine => L-carnitine + Adipoyl Coenzyme A  (cytosol)
   Genes: CPT1A or CPT1C or CPT1B

988. Production of Ocetenoylcarnitine (MAR04749)
   L-carnitine + Octenoyl Coenzyme A => CoA + Octenoyl Carnitine  (cytosol)
   Genes: CPT1A or CPT1C or CPT1B

989. Production of Ocetenoylcarnitine (reversible) (MAR04749_REV)
   CoA + Octenoyl Carnitine => L-carnitine + Octenoyl Coenzyme A  (cytosol)
   Genes: CPT1A or CPT1C or CPT1B

990. Production of Suberylcarnitine (MAR04759)
   L-carnitine + Suberyl Coenzyme A => CoA + Suberyl Carnitine  (cytosol)
   Genes: CPT1A or CPT1C or CPT1B

991. Production of Suberylcarnitine (reversible) (MAR04759_REV)
   CoA + Suberyl Carnitine => L-carnitine + Suberyl Coenzyme A  (cytosol)
   Genes: CPT1A or CPT1C or CPT1B

992. Formation of Dodecanedioyl Carnitine (MAR05104)
   L-carnitine + Dodecanedioyl Coenzyme A => CoA + Dodecanedioyl Carnitine  (cytosol)
   Genes: CPT1A or CPT1C or CPT1B

993. Formation of Dodecanedioyl Carnitine (reversible) (MAR05104_REV)
   CoA + Dodecanedioyl Carnitine => L-carnitine + Dodecanedioyl Coenzyme A  (cytosol)
   Genes: CPT1A or CPT1C or CPT1B

994. Succ->C4Dcc (MAR05456)
   L-carnitine + succinyl-CoA => CoA + Succinyl Carnitine  (cytosol)
   Genes: CPT1A or CPT1C or CPT1B

995. Succ->C4Dcc (reversible) (MAR05456_REV)
   CoA + Succinyl Carnitine => L-carnitine + succinyl-CoA  (cytosol)
   Genes: CPT1A or CPT1C or CPT1B

996. Production of Glutaryl Carnitine (MAR05991)
   glutaryl-CoA + H+ + L-carnitine => CoA + Glutaryl Carnitine  (cytosol)
   Genes: CPT1A or CPT1C or CPT1B

997. Production of Glutaryl Carnitine (reversible) (MAR05991_REV)
   CoA + Glutaryl Carnitine => glutaryl-CoA + H+ + L-carnitine  (cytosol)
   Genes: CPT1A or CPT1C or CPT1B

998. (3-Hydroxyisovalerylcoa->3-Hydroxyisovalerylcarnitine) (MAR06278)
   L-carnitine + 3-Hydroxyisovaleryl Coenzyme A => CoA + 3-Hydroxy-Isovaleryl Carnitine  (cytosol)
   Genes: CPT1A or CPT1C or CPT1B

999. (3-Hydroxyisovalerylcoa->3-Hydroxyisovalerylcarnitine) (reversible) (MAR06278_REV)
   CoA + 3-Hydroxy-Isovaleryl Carnitine => L-carnitine + 3-Hydroxyisovaleryl Coenzyme A  (cytosol)
   Genes: CPT1A or CPT1C or CPT1B

1000. Transport of Octadecenoyl Coenzyme A into Mitochondrial Matrix (MAR06696)
   L-carnitine + Octadecenoyl Coenzyme A => CoA + Octadecenoyl Carnitine (Hypothetical, Position Of Double Bond Unknown)  (cytosol)
   Genes: CPT1A or CPT1C or CPT1B

1001. Transport of Octadecenoyl Coenzyme A into Mitochondrial Matrix (reversible) (MAR06696_REV)
   CoA + Octadecenoyl Carnitine (Hypothetical, Position Of Double Bond Unknown) => L-carnitine + Octadecenoyl Coenzyme A  (cytosol)
   Genes: CPT1A or CPT1C or CPT1B

1002. MAR08419
   2(S),6-dimethyl-heptanoyl-CoA + L-carnitine => 2,6-dimethylheptanoyl-carnitine + CoA  (cytosol)

1003. (reversible) (MAR08419_REV)
   2,6-dimethylheptanoyl-carnitine + CoA => 2(S),6-dimethyl-heptanoyl-CoA + L-carnitine  (cytosol)

1004. Formation of Suberyl-Glycine (MAR11562), EC 2.3.1.13
   glycine + Suberyl Coenzyme A => CoA + H+ + Suberyl-Glycine  (cytosol)
   Genes: GLYAT

1005. Hydrolysis of Tetradecadienoyl Coenzyme A to Cis-5, 8-Tetradecadienoic Acid (MAR09950), EC 3.1.2.2
   H2O + Tetradecadienoyl Coenzyme A => CoA + H+ + Cia-5,8, Tetradecadienoic Acid  (cytosol)

1006. Octanoyl-CoA hydrolase (MAR20170), EC 3.1.2.2
   H2O + octanoyl-CoA => CoA + H+ + octanoic acid  (cytosol)
   Genes: ACOT7

1007. MAR00174, EC 6.2.1.2
   ATP + CoA + octanoic acid => AMP + octanoyl-CoA + PPi  (cytosol)
   Genes: ACSM3 or ACSM2B or ACSM1 or ACSM5 or ACSM2A or ACSM4

1008. Formation of 7-Hydroxy-Octanoate (MAR11548)
   H+ + NADPH + O2 + octanoic acid => H2O + NADP+ + 7-Hydroxy-Octanoate  (cytosol)

1009. Acylcoa Hydrolase, Cis, Cis-11, 14-Eicosadienoyl Coenzyme A (MAR09948), EC 3.1.2.2
   (11Z,14Z)-eicosadienoyl-CoA + H2O => CoA + H+ + Cis,Cis-11,14-Eicosadienoic Acid  (cytosol)

1010. MAR02415, EC 2.3.1.199
   dihomo-gamma-linolenoyl-CoA + H+ + malonyl-CoA => 3-oxo-docosa-cis,cis,cis-10,13,16-trienoyl-CoA + CO2 + CoA  (cytosol)
   Genes: ELOVL5 or ELOVL1 or ELOVL4 or ELOVL3 or ELOVL7 or ELOVL6 or ELOVL2

1011. MAR02417, EC 1.1.1.330
   3-oxo-docosa-cis,cis,cis-10,13,16-trienoyl-CoA + H+ + NADPH => 3(S)-hydroxy-10,13,16-all-cis-docosatrienoyl-CoA + NADP+  (cytosol)
   Genes: HSD17B12

1012. MAR02419, EC 4.2.1.134
   3(S)-hydroxy-10,13,16-all-cis-docosatrienoyl-CoA => H2O + trans,cis,cis,cis-2,10,13,16-docosatetraenoyl-CoA  (cytosol)
   Genes: HACD3 or HIGD2A or HACD1 or HACD4 or HACD2

1013. MAR02421, EC 1.3.1.93
   H+ + NADPH + trans,cis,cis,cis-2,10,13,16-docosatetraenoyl-CoA => 10,13,16-docosatrienoyl-CoA + NADP+  (cytosol)
   Genes: TECR or TECRL

1014. MAR01388, EC 1.13.11.33
   dihomo-gamma-linolenate + O2 => 15-HpETrE  (cytosol)
   Genes: ALOX15 or ALOX15B

1015. (reversible) (MAR01389_REV)
   15-HpETrE + 2 H+ => 15(S)-HETrE + H2O  (cytosol)

1016. MAR01389
   15(S)-HETrE + H2O => 15-HpETrE + 2 H+  (cytosol)

1017. MAR01390, EC 1.14.99.1
   dihomo-gamma-linolenate + 2 O2 => prostaglandin G1  (cytosol)
   Genes: PTGS2 or PTGS1

1018. MAR02371, EC 2.3.1.199
   gamma-linolenoyl-CoA + H+ + malonyl-CoA => 3-oxo-dihomo-gamma-linolenoyl-CoA + CO2 + CoA  (cytosol)
   Genes: ELOVL5 or ELOVL1 or ELOVL4 or ELOVL3 or ELOVL7 or ELOVL6 or ELOVL2

1019. MAR02374
   3-oxo-dihomo-gamma-linolenoyl-CoA + H+ + NADPH => 3(S)-hydroxy-dihomo-gamma-linolenoyl-CoA + NADP+  (cytosol)

1020. MAR02376
   3(S)-hydroxy-dihomo-gamma-linolenoyl-CoA => H2O + trans-2-cis,cis,cis-8,11,14-eicosatetraenoyl-CoA  (cytosol)

1021. MAR02378, EC 1.3.1.93
   H+ + NADPH + trans-2-cis,cis,cis-8,11,14-eicosatetraenoyl-CoA => dihomo-gamma-linolenoyl-CoA + NADP+  (cytosol)
   Genes: TECR or TECRL

1022. Fatty Acyl Coenzyme A Desaturase (N-C18:2CoA -> N-C18:3CoA) (MAR00152), EC 1.14.99.25
   H+ + linoleoyl-CoA + NADH + O2 => gamma-linolenoyl-CoA + 2 H2O + NAD+  (cytosol)
   Genes: FADS2 or FADS1

1023. Linoleoyl-CoA hydrolase (MAR00398), EC 3.1.2.2
   H2O + linoleoyl-CoA => CoA + H+ + linoleate  (cytosol)
   Genes: ACOT1 or ACOT7 or BAAT or ACOT13 or THEM4

1024. MAR00397, EC 6.2.1.3
   ATP + CoA + linoleate => AMP + linoleoyl-CoA + PPi  (cytosol)
   Genes: ACSL4 or ACSBG1 or ACSL3 or ACSBG2 or SLC27A2 or ACSL1 or ACSL6 or ACSL5

1025. linoleoyl-CoA,ferrocytochrome b5:oxygen oxidoreductase (6,7 cis-dehydrogenating) (MAR02368), EC 1.14.19.3
   H+ + linoleoyl-CoA + NADPH + O2 => gamma-linolenoyl-CoA + 2 H2O + NADP+  (cytosol)
   Genes: FADS2 or FADS1 or FADS3

1026. MAR02423, EC 2.3.1.199
   H+ + linoleoyl-CoA + malonyl-CoA => 3-oxoeicosa-cis,cis-11,14-dienoyl-CoA + CO2 + CoA  (cytosol)
   Genes: ELOVL5 or ELOVL1 or ELOVL4 or ELOVL3 or ELOVL7 or ELOVL6 or ELOVL2

1027. MAR02426, EC 1.1.1.330
   3-oxoeicosa-cis,cis-11,14-dienoyl-CoA + H+ + NADPH => (3S)-hydroxy-eicosa-cis,cis-11,14-dienoyl-CoA + NADP+  (cytosol)
   Genes: HSD17B12

1028. MAR02428, EC 4.2.1.134
   (3S)-hydroxy-eicosa-cis,cis-11,14-dienoyl-CoA => H2O + trans,cis,cis-2,11,14-eicosatrienoyl-CoA  (cytosol)
   Genes: HACD3 or HIGD2A or HACD1 or HACD4 or HACD2

1029. MAR02430, EC 1.3.1.93
   H+ + NADPH + trans,cis,cis-2,11,14-eicosatrienoyl-CoA => (11Z,14Z)-eicosadienoyl-CoA + NADP+  (cytosol)
   Genes: TECR or TECRL

1030. Hydrolysis of Trans, Cis, Cis-2, 11, 14-Eicosatrienoyl Coenzyme A to Trans, Cis, Cis-2, 11, 14-Eicosatrienoic Acid (MAR11749), EC 3.1.2.2
   H2O + trans,cis,cis-2,11,14-eicosatrienoyl-CoA => CoA + H+ + Trans,Cis,Cis-2,11,14-Eicosatrienoic Acid  (cytosol)
   Genes: ACOT7 or ACOT13 or ACOT11 or ACOT1

1031. Fatty-Acyl-Acp Hydrolase (reversible) (MAR00727_REV), EC 3.1.2.14
   [ACP] + H+ + linoleate => H2O + Linoleic Acid ACP (All Cis)  (cytosol)

1032. Fatty-Acyl-Acp Hydrolase (MAR00727), EC 3.1.2.14
   H2O + Linoleic Acid ACP (All Cis) => [ACP] + H+ + linoleate  (cytosol)

1033. Fatty-Acyl-Acp Hydrolase (reversible) (MAR00724_REV), EC 3.1.2.14
   [ACP] + H+ + palmitolate => H2O + Cis-Hexadec-9-Enoyl-[Acyl-Carrier Protein] (N-C16:1)  (cytosol)
   Genes: OLAH

1034. Fatty-Acyl-Acp Hydrolase (MAR00724), EC 3.1.2.14
   H2O + Cis-Hexadec-9-Enoyl-[Acyl-Carrier Protein] (N-C16:1) => [ACP] + H+ + palmitolate  (cytosol)
   Genes: OLAH

1035. Fatty-Acyl-Acp Hydrolase (reversible) (MAR00725_REV), EC 3.1.2.14
   [ACP] + H+ + stearate => H2O + Octadecanoyl-ACP (N-C18:0ACP)  (cytosol)
   Genes: OLAH

1036. Fatty-Acyl-Acp Hydrolase (MAR00725), EC 3.1.2.14
   H2O + Octadecanoyl-ACP (N-C18:0ACP) => [ACP] + H+ + stearate  (cytosol)
   Genes: OLAH

1037. Fatty-Acyl-Acp Hydrolase (reversible) (MAR00726_REV), EC 3.1.2.14
   [ACP] + H+ + oleate => H2O + Cis-Octadec-11-Enoyl-[Acyl-Carrier Protein] (N-C18:1)  (cytosol)
   Genes: OLAH

1038. Fatty-Acyl-Acp Hydrolase (MAR00726), EC 3.1.2.14
   H2O + Cis-Octadec-11-Enoyl-[Acyl-Carrier Protein] (N-C18:1) => [ACP] + H+ + oleate  (cytosol)
   Genes: OLAH

1039. Fatty-Acyl-Acp Hydrolase (reversible) (MAR00728_REV), EC 3.1.2.14
   (6Z,9Z)-octadecadienoic acid + [ACP] + H+ => H2O + Linoelaidic Acid ACP (All Trans)  (cytosol)

1040. Fatty-Acyl-Acp Hydrolase (MAR00728), EC 3.1.2.14
   H2O + Linoelaidic Acid ACP (All Trans) => (6Z,9Z)-octadecadienoic acid + [ACP] + H+  (cytosol)

1041. Fatty-Acyl-Acp Hydrolase (reversible) (MAR00729_REV), EC 3.1.2.14
   [ACP] + H+ + Octadecadienoate (N-C18:2) => H2O + Octadecynoyl-ACP (N-C18:2ACP)  (cytosol)
   Genes: OLAH

1042. Fatty-Acyl-Acp Hydrolase (MAR00729), EC 3.1.2.14
   H2O + Octadecynoyl-ACP (N-C18:2ACP) => [ACP] + H+ + Octadecadienoate (N-C18:2)  (cytosol)
   Genes: OLAH

1043. Malonyl-CoA:[acyl-carrier-protein] S-malonyltransferase (MAR02151), EC 2.3.1.85, 2.3.1.39
   [ACP] + malonyl-CoA => CoA + malonyl-[ACP]  (cytosol)
   Genes: MCAT or FASN

1044. butyryl-[acyl-carrier protein]:malonyl-[acyl-carrier-protein] C-acyltransferase (decarboxylating) (MAR02156), EC 2.3.1.85, 2.3.1.41, 2.3.1.179
   butyryl-[ACP] + H+ + malonyl-[ACP] => [ACP] + 3-oxohexanoyl-[ACP] + CO2  (cytosol)
   Genes: OXSM or FASN

1045. MAR02227, EC 2.3.1.85
   [ACP] + propanoyl-CoA => CoA + propanoyl-[ACP]  (cytosol)
   Genes: FASN

1046. MAR02228, EC 2.3.1.85
   H+ + malonyl-[ACP] + propanoyl-[ACP] => [ACP] + 3-oxopentanoyl-[ACP] + CO2  (cytosol)
   Genes: FASN

1047. [Acyl-carrier-protein] 4'-pantetheine-phosphohydrolase (MAR04498), EC 3.1.4.14
   [ACP] + H2O => apo-[ACP] + H+ + phosphopantetheine  (cytosol)

1048. CoA:apo-[acyl-carrier-protein] pantetheinephosphotransferase (MAR04500), EC 2.7.8.-
   apo-[ACP] + CoA => [ACP] + H+ + PAP  (cytosol)
   Genes: AASDHPPT

1049. 3'-Phosphoadenylylsulfate:galactosylsphingosine sulfotransferase (reversible) (MAR00915_REV), EC 2.8.2.11
   H+ + PAP + psychosine sulfate => PAPS + psychosine  (cytosol)
   Genes: GAL3ST1

1050. 3'-Phosphoadenylylsulfate:galactosylsphingosine sulfotransferase (MAR00915), EC 2.8.2.11
   PAPS + psychosine => H+ + PAP + psychosine sulfate  (cytosol)
   Genes: GAL3ST1

1051. (reversible) (MAR00928_REV), EC 2.8.2.11
   lactosylceramide sulfate + PAP => LacCer pool + PAPS  (cytosol)
   Genes: GAL3ST1

1052. MAR00801, EC 2.4.1.228
   LacCer pool + UDP-galactose => globotriaosylceramide + H+ + UDP  (cytosol)
   Genes: A4GALT

1053. MAR00803, EC 3.2.1.22
   globotriaosylceramide + H2O => galactose + LacCer pool  (cytosol)
   Genes: GLA

1054. MAR04130, EC 2.7.1.6
   ATP + galactose => ADP + alpha-D-galactose-1-phosphate + H+  (cytosol)
   Genes: GALK1 or GALK2

1055. UDP-glucose:alpha-D-galactose-1-phosphate uridylyltransferase (reversible) (MAR04131_REV), EC 2.7.7.12
   alpha-D-galactose-1-phosphate + UDP-glucose => glucose-1-phosphate + UDP-galactose  (cytosol)
   Genes: GALT

1056. UTP:alpha-D-glucose-1-phosphate uridylyltransferase (MAR03944), EC 2.7.7.9
   glucose-1-phosphate + H+ + UTP => PPi + UDP-glucose  (cytosol)
   Genes: UGP2

1057. UDP-glucose:N-acylsphingosine D-glucosyltransferase (MAR00761), EC 2.4.1.80
   ceramide pool + UDP-glucose => glucosylceramide pool + H+ + UDP  (cytosol)
   Genes: UGCG

1058. D-Glucosyl-N-acylsphingosine glucohydrolase (MAR00762), EC 3.2.1.45
   glucosylceramide pool + H2O => ceramide pool + glucose  (cytosol)
   Genes: GBA2 or GBA1 or GBA3

1059. ceramide:phosphatidylcholine cholinephosphotransferase (MAR00736), EC 2.7.8.27
   ceramide pool + PC-LD pool => 1,2-diacylglycerol-LD-PC pool + SM pool  (cytosol)
   Genes: SGMS2 or SGMS1

1060. 1,2-diacyl-sn-glycerol acylhydrolase (MAR00669), EC 3.1.1.3
   1,2-diacylglycerol-LD-PC pool + H2O => 1-acylglycerol-LD-PC pool + H+ + fatty acid pool  (cytosol)
   Genes: PNPLA4 or LIPE or PNPLA3 or LIPG or AADAC or DAGLA or DAGLB or LIPC or CEL or PNLIP or PNPLA2 or LIPF or PNLIPRP1 or PNLIPRP3 or PNLIPRP2

1061. ATP:acylglycerol 3-phosphotransferase (MAR00674), EC 2.7.1.94
   1-acylglycerol-LD-PC pool + ATP => ADP + H+ + 1-acylglycerol-3P pool  (cytosol)
   Genes: AGK

1062. acyl-CoA:1-acyl-sn-glycerol-3-phosphate 2-O-acyltransferase (MAR00591), EC 2.3.1.51
   1-acylglycerol-3P pool + acyl-CoA pool => CoA + phosphatidate-LD-PS pool  (cytosol)
   Genes: ABHD5 or AGPAT4 or MBOAT2 or AGPAT5 or AGPAT3 or AGPAT2 or MBOAT1 or LCLAT1 or AGPAT1

1063. 1,2-diacyl-sn-glycerol 3-phosphate phosphohydrolase (MAR00599), EC 3.1.3.4
   H2O + phosphatidate-LD-PS pool => 1,2-diacylglycerol-LD-PS pool + Pi  (cytosol)
   Genes: PLPP1 or LPIN2 or PLPPR2 or PLPPR4 or PLPPR3 or LPIN3 or LPIN1 or PLPP2 or PLPP5 or PLPP3 or PLPP4

1064. 1,2-diacyl-sn-glycerol acylhydrolase (MAR00671), EC 3.1.1.3
   1,2-diacylglycerol-LD-PS pool + H2O => 1-acylglycerol-LD-PS pool + H+ + fatty acid pool  (cytosol)
   Genes: PNPLA4 or LIPE or PNPLA3 or LIPG or AADAC or DAGLA or DAGLB or LIPC or CEL or PNLIP or PNPLA2 or LIPF or PNLIPRP1 or PNLIPRP3 or PNLIPRP2

1065. ATP:acylglycerol 3-phosphotransferase (MAR00676), EC 2.7.1.94
   1-acylglycerol-LD-PS pool + ATP => ADP + H+ + 1-acylglycerol-3P pool  (cytosol)
   Genes: AGK

1066. acyl-CoA:1-acyl-sn-glycerol-3-phosphate 2-O-acyltransferase (MAR00592), EC 2.3.1.51
   1-acylglycerol-3P pool + acyl-CoA pool => CoA + phosphatidate-LD-PI pool  (cytosol)
   Genes: ABHD5 or AGPAT4 or MBOAT2 or AGPAT5 or AGPAT3 or AGPAT2 or MBOAT1 or LCLAT1 or AGPAT1

1067. Phosphatidate Cytidylyltransferase (MAR00121), EC 2.7.7.41
   CTP + H+ + phosphatidate-LD-PI pool => CDP-diacylglycerol-LD-PI pool + PPi  (cytosol)
   Genes: CDS2 or CDS1

1068. CDP-diacylglycerol:myo-inositol 3-phosphatidyltransferase (MAR00610), EC 2.7.8.11
   CDP-diacylglycerol-LD-PI pool + inositol => CMP + H+ + PI pool  (cytosol)
   Genes: CDIPT

1069. MAR00663, EC 3.1.4.11
   H2O + PI pool => 1,2-diacylglycerol-LD-PI pool + H+ + inositol-1-phosphate  (cytosol)
   Genes: PLCB4 or PLCH1 or PLCD4 or PLCG1 or PLCB2 or PLCE1 or PLCZ1 or PLCH2 or PLCB3 or PLCD3 or PLCB1 or PLCD1 or PLCG2 or PLCXD2

1070. 1,2-diacyl-sn-glycerol acylhydrolase (MAR00668), EC 3.1.1.3
   1,2-diacylglycerol-LD-PI pool + H2O => 1-acylglycerol-LD-PI pool + H+ + fatty acid pool  (cytosol)
   Genes: PNPLA4 or LIPE or PNPLA3 or LIPG or AADAC or DAGLA or DAGLB or LIPC or CEL or PNLIP or PNPLA2 or LIPF or PNLIPRP1 or PNLIPRP3 or PNLIPRP2

1071. ATP:acylglycerol 3-phosphotransferase (MAR00677), EC 2.7.1.94
   1-acylglycerol-LD-PI pool + ATP => ADP + H+ + 1-acylglycerol-3P pool  (cytosol)
   Genes: AGK

1072. acyl-CoA:1-acyl-sn-glycerol-3-phosphate 2-O-acyltransferase (MAR00593), EC 2.3.1.51
   1-acylglycerol-3P pool + acyl-CoA pool => CoA + phosphatidate-LD-SM pool  (cytosol)
   Genes: ABHD5 or AGPAT4 or MBOAT2 or AGPAT5 or AGPAT3 or AGPAT2 or MBOAT1 or LCLAT1 or AGPAT1

1073. 1,2-diacyl-sn-glycerol 3-phosphate phosphohydrolase (MAR00601), EC 3.1.3.4
   H2O + phosphatidate-LD-SM pool => 1,2-diacylglycerol-LD-SM pool + Pi  (cytosol)
   Genes: PLPP1 or LPIN2 or PLPPR2 or PLPPR4 or PLPPR3 or LPIN3 or LPIN1 or PLPP2 or PLPP5 or PLPP3 or PLPP4

1074. 1,2-diacyl-sn-glycerol acylhydrolase (MAR00672), EC 3.1.1.3
   1,2-diacylglycerol-LD-SM pool + H2O => 1-acylglycerol-LD-SM pool + H+ + fatty acid pool  (cytosol)
   Genes: PNPLA4 or LIPE or PNPLA3 or LIPG or AADAC or DAGLA or DAGLB or LIPC or CEL or PNLIP or PNPLA2 or LIPF or PNLIPRP1 or PNLIPRP3 or PNLIPRP2

1075. ATP:acylglycerol 3-phosphotransferase (MAR00678), EC 2.7.1.94
   1-acylglycerol-LD-SM pool + ATP => ADP + H+ + 1-acylglycerol-3P pool  (cytosol)
   Genes: AGK

1076. MAR07591, EC 1.1.1.2
   NADP+ + 1-acylglycerol-3P pool => acylglycerone-phosphate + H+ + NADPH  (cytosol)
   Genes: AKR1A1

1077. (reversible) (MAR07591_REV), EC 1.1.1.2
   acylglycerone-phosphate + H+ + NADPH => NADP+ + 1-acylglycerol-3P pool  (cytosol)
   Genes: AKR1A1

1078. 1-acylglycerol-3-phosphate pool formation and breakdown (MAR10035)
   1-acylglycerol-3P pool => 0.0004 1-acylglycerol-3P-10,13,16,19-doco + 0.0004 1-acylglycerol-3P-10,13,16-docosa + 0.0004 1-acylglycerol-3P-10-heptade + 0.0004 1-acylglycerol-3P-11,14,17-eico + 0.0004 1-acylglycerol-3P-11,14-eicosa + 0.0004 1-acylglycerol-3P-11-docose + 0.0004 1-acylglycerol-3P-11-eico + 0.0004 1-acylglycerol-3P-12,15,18,21-tetra + 0.0004 1-acylglycerol-3P-13,16,19-doco + 0.0004 1-acylglycerol-3P-13,16-docosa + 0.0004 1-acylglycerol-3P-13-docose + 0.0004 1-acylglycerol-3P-13-eicose + 0.0004 1-acylglycerol-3P-13-octade + 0.0004 1-acylglycerol-3P-15-tetra + 0.0278 1-acylglycerol-3P-4,7,10,13,16,19-doco + 0.0038 1-acylglycerol-3P-4,7,10,13,16-docosa + 0.0116 1-acylglycerol-3P-5,8,11,14,17-eico + 0.0004 1-acylglycerol-3P-5,8,11-eico + 0.0004 1-acylglycerol-3P-5-tetrade + 0.0004 1-acylglycerol-3P-6,9,12,15,18,21-tetra + 0.0004 1-acylglycerol-3P-6,9,12,15,18-tetraco + 0.0025 1-acylglycerol-3P-6,9,12,15-octa + 0.0004 1-acylglycerol-3P-6,9-octa + 0.0059 1-acylglycerol-3P-7,10,13,16,19-docosa + 0.0014 1-acylglycerol-3P-7,10,13,16-docosa + 0.0004 1-acylglycerol-3P-7-hexade + 0.0004 1-acylglycerol-3P-7-octade + 0.0004 1-acylglycerol-3P-7-tetrade + 0.0115 1-acylglycerol-3P-8,11,14,17-eico + 0.0004 1-acylglycerol-3P-8,11-eico + 0.0004 1-acylglycerol-3P-9,12,15,18,21-tetra + 0.0004 1-acylglycerol-3P-9,12,15,18-tetraco + 0.0004 1-acylglycerol-3P-9-eicose + 0.0004 1-acylglycerol-3P-9-heptade + 0.0004 1-acylglycerol-3P-9-octade + 0.0004 1-acylglycerol-3P-9-tetrade + 0.1083 1-acylglycerol-3P-arach + 0.025 1-acylglycerol-3P-cis-vac + 0.0215 1-acylglycerol-3P-dihomo-gamma + 0.0004 1-acylglycerol-3P-docosa + 0.0004 1-acylglycerol-3P-eico + 0.0029 1-acylglycerol-3P-gamma-lin + 0.0004 1-acylglycerol-3P-heneico + 0.0004 1-acylglycerol-3P-heptade + 0.0004 1-acylglycerol-3P-hexacosa + 0.0004 1-acylglycerol-3P-hexecose + 0.0004 1-acylglycerol-3P-laur + 0.1915 1-acylglycerol-3P-lin + 0.0084 1-acylglycerol-3P-linolen + 0.0133 1-acylglycerol-3P-myrist + 0.0004 1-acylglycerol-3P-nanode + 0.1545 1-acylglycerol-3P-ol + 0.222 1-acylglycerol-3P-palm + 0.0219 1-acylglycerol-3P-palmn + 0.0004 1-acylglycerol-3P-pentade + 0.1498 1-acylglycerol-3P-stea + 0.0004 1-acylglycerol-3P-tetraco + 0.0004 1-acylglycerol-3P-trico + 0.0004 1-acylglycerol-3P-tridec  (cytosol)

1079. 1-acylglycerol acylhydrolase (MAR00684), EC 3.1.1.23
   1-acylglycerol-LD-SM pool + H2O => glycerol + H+ + fatty acid pool  (cytosol)
   Genes: MGLL or ABHD12 or ABHD6

1080. Fatty acid pool formation and breakdown (MAR10033)
   fatty acid pool => 0.0004 (10Z)-heptadecenoic acid + 0.0004 (11Z,14Z)-eicosadienoic acid + 0.0004 (11Z,14Z,17Z)-eicosatrienoic acid + 0.0004 (13Z)-eicosenoic acid + 0.0004 (13Z)-octadecenoic acid + 0.0004 (13Z,16Z)-docosadienoic acid + 0.0038 (4Z,7Z,10Z,13Z,16Z)-DPA + 0.0004 (6Z,9Z)-octadecadienoic acid + 0.0004 (6Z,9Z,12Z,15Z,18Z)-TPA + 0.0004 (6Z,9Z,12Z,15Z,18Z,21Z)-THA + 0.0004 (7Z)-octadecenoic acid + 0.0004 (7Z)-tetradecenoic acid + 0.0004 (9E)-tetradecenoic acid + 0.0004 (9Z,12Z,15Z,18Z)-TTA + 0.0004 (9Z,12Z,15Z,18Z,21Z)-TPA + 0.0004 10,13,16,19-docosatetraenoic acid + 0.0004 10,13,16-docosatriynoic acid + 0.0004 12,15,18,21-tetracosatetraenoic acid + 0.0004 13,16,19-docosatrienoic acid + 0.0004 7-palmitoleic acid + 0.0004 8,11-eicosadienoic acid + 0.0004 9-eicosenoic acid + 0.0004 9-heptadecylenic acid + 0.0014 adrenic acid + 0.1083 arachidonate + 0.0004 behenic acid + 0.0004 cerotic acid + 0.0004 cis-cetoleic acid + 0.0004 cis-erucic acid + 0.0004 cis-gondoic acid + 0.025 cis-vaccenic acid + 0.0278 DHA + 0.0215 dihomo-gamma-linolenate + 0.0059 DPA + 0.0004 eicosanoate + 0.0004 elaidate + 0.0116 EPA + 0.0029 gamma-linolenate + 0.0004 heneicosanoic acid + 0.0004 lauric acid + 0.0004 lignocerate + 0.1915 linoleate + 0.0084 linolenate + 0.0004 margaric acid + 0.0004 mead acid + 0.0133 myristic acid + 0.0004 nervonic acid + 0.0004 nonadecylic acid + 0.1545 oleate + 0.0115 omega-3-arachidonic acid + 0.222 palmitate + 0.0219 palmitolate + 0.0004 pentadecylic acid + 0.0004 physeteric acid + 0.1498 stearate + 0.0025 stearidonic acid + 0.0004 tricosanoic acid + 0.0004 tridecylic acid + 0.0004 ximenic acid  (cytosol)

1081. MAR00931, EC 1.14.14.1
   arachidonate + H+ + NADPH + O2 => 7-HETE + H2O + NADP+  (cytosol)
   Genes: CYP3A43 or CYP2D6 or CYP3A5 or CYP2C18 or CYP2E1 or CYP2J2 or CYP19A1 or CYP1B1 or CYP2C9 or CYP2C8 or CYP1A1 or CYP1A2 or CYP4B1 or CYP2U1 or CYP3A4 or CYP3A7 or CYP2C19 or CYP2S1 or CYP4F11 or CYP4Z1 or CYP4F12 or CYP4X1 or CYP4F8 or CYP2B6 or CYP2F1 or CYP2A13 or CYP2A7 or CYP2A6

1082. MAR00932, EC 1.14.14.1
   arachidonate + H+ + NADPH + O2 => 8-HETE + H2O + NADP+  (cytosol)
   Genes: CYP3A43 or CYP2D6 or CYP3A5 or CYP2C18 or CYP2E1 or CYP2J2 or CYP19A1 or CYP1B1 or CYP2C9 or CYP2C8 or CYP1A1 or CYP1A2 or CYP4B1 or CYP2U1 or CYP3A4 or CYP3A7 or CYP2C19 or CYP2S1 or CYP4F11 or CYP4Z1 or CYP4F12 or CYP4X1 or CYP4F8 or CYP2B6 or CYP2F1 or CYP2A13 or CYP2A7 or CYP2A6

1083. MAR00933, EC 1.14.14.1
   arachidonate + H+ + NADPH + O2 => 9-HETE + H2O + NADP+  (cytosol)
   Genes: CYP3A43 or CYP2D6 or CYP3A5 or CYP2C18 or CYP2E1 or CYP2J2 or CYP19A1 or CYP1B1 or CYP2C9 or CYP2C8 or CYP1A1 or CYP1A2 or CYP4B1 or CYP2U1 or CYP3A4 or CYP3A7 or CYP2C19 or CYP2S1 or CYP4F11 or CYP4Z1 or CYP4F12 or CYP4X1 or CYP4F8 or CYP2B6 or CYP2F1 or CYP2A13 or CYP2A7 or CYP2A6

1084. MAR00934, EC 1.14.14.1, 1.14.15.3
   arachidonate + H+ + NADPH + O2 => 10-HETE + H2O + NADP+  (cytosol)
   Genes: CYP3A43 or CYP2D6 or CYP3A5 or CYP2C18 or CYP2E1 or CYP2J2 or CYP19A1 or CYP1B1 or CYP2C9 or CYP2C8 or CYP1A1 or CYP1A2 or CYP4B1 or CYP2U1 or CYP3A4 or CYP3A7 or CYP2C19 or CYP2S1 or CYP4F11 or CYP4Z1 or CYP4F12 or CYP4X1 or CYP4F8 or CYP2B6 or CYP2F1 or CYP2A13 or CYP2A7 or CYP2A6 or CYP4A22 or CYP4A11

1085. MAR20008
   10-HETE + NAD+ => H+ + NADH + 20-oxo-(5Z,8Z,11Z,14Z)-eicosatetraenoate  (cytosol)
   Genes: ADH4 or ADH5

1086. MAR20006
   H2O + NAD+ + 20-oxo-(5Z,8Z,11Z,14Z)-eicosatetraenoate => 2 H+ + NADH + (5Z,8Z,11Z,14Z)-eicosatetraenedioate  (cytosol)
   Genes: ADH4 or ADH5

1087. MAR00935, EC 1.14.14.1
   arachidonate + H+ + NADPH + O2 => 11-HETE + H2O + NADP+  (cytosol)
   Genes: CYP3A43 or CYP2D6 or CYP3A5 or CYP2C18 or CYP2E1 or CYP2J2 or CYP19A1 or CYP1B1 or CYP2C9 or CYP2C8 or CYP1A1 or CYP1A2 or CYP4B1 or CYP2U1 or CYP3A4 or CYP3A7 or CYP2C19 or CYP2S1 or CYP4F11 or CYP4Z1 or CYP4F12 or CYP4X1 or CYP4F8 or CYP2B6 or CYP2F1 or CYP2A13 or CYP2A7 or CYP2A6

1088. MAR00936, EC 1.14.14.1
   arachidonate + H+ + NADPH + O2 => 13-HETE + H2O + NADP+  (cytosol)
   Genes: CYP3A43 or CYP2D6 or CYP3A5 or CYP2C18 or CYP2E1 or CYP2J2 or CYP19A1 or CYP1B1 or CYP2C9 or CYP2C8 or CYP1A1 or CYP1A2 or CYP4B1 or CYP2U1 or CYP3A4 or CYP3A7 or CYP2C19 or CYP2S1 or CYP4F11 or CYP4Z1 or CYP4F12 or CYP4X1 or CYP4F8 or CYP2B6 or CYP2F1 or CYP2A13 or CYP2A7 or CYP2A6

1089. MAR00937, EC 1.14.14.1
   arachidonate + H+ + NADPH + O2 => 16(R)-HETE + H2O + NADP+  (cytosol)
   Genes: CYP3A43 or CYP2D6 or CYP3A5 or CYP2C18 or CYP2E1 or CYP2J2 or CYP19A1 or CYP1B1 or CYP2C9 or CYP2C8 or CYP1A1 or CYP1A2 or CYP4B1 or CYP2U1 or CYP3A4 or CYP3A7 or CYP2C19 or CYP2S1 or CYP4F11 or CYP4Z1 or CYP4F12 or CYP4X1 or CYP4F8 or CYP2B6 or CYP2F1 or CYP2A13 or CYP2A7 or CYP2A6

1090. MAR00938, EC 1.14.14.1
   arachidonate + H+ + NADPH + O2 => 17-HETE + H2O + NADP+  (cytosol)
   Genes: CYP3A43 or CYP2D6 or CYP3A5 or CYP2C18 or CYP2E1 or CYP2J2 or CYP19A1 or CYP1B1 or CYP2C9 or CYP2C8 or CYP1A1 or CYP1A2 or CYP4B1 or CYP2U1 or CYP3A4 or CYP3A7 or CYP2C19 or CYP2S1 or CYP4F11 or CYP4Z1 or CYP4F12 or CYP4X1 or CYP4F8 or CYP2B6 or CYP2F1 or CYP2A13 or CYP2A7 or CYP2A6

1091. MAR00939, EC 1.14.14.1
   arachidonate + H+ + NADPH + O2 => 18-HETE + H2O + NADP+  (cytosol)
   Genes: CYP3A43 or CYP2D6 or CYP3A5 or CYP2C18 or CYP2E1 or CYP2J2 or CYP19A1 or CYP1B1 or CYP2C9 or CYP2C8 or CYP1A1 or CYP1A2 or CYP4B1 or CYP2U1 or CYP3A4 or CYP3A7 or CYP2C19 or CYP2S1 or CYP4F11 or CYP4Z1 or CYP4F12 or CYP4X1 or CYP4F8 or CYP2B6 or CYP2F1 or CYP2A13 or CYP2A7 or CYP2A6

1092. MAR00940, EC 1.14.14.1
   arachidonate + H+ + NADPH + O2 => 19(S)-HETE + H2O + NADP+  (cytosol)
   Genes: CYP3A43 or CYP2D6 or CYP3A5 or CYP2C18 or CYP2E1 or CYP2J2 or CYP19A1 or CYP1B1 or CYP2C9 or CYP2C8 or CYP1A1 or CYP1A2 or CYP4B1 or CYP2U1 or CYP3A4 or CYP3A7 or CYP2C19 or CYP2S1 or CYP4F11 or CYP4Z1 or CYP4F12 or CYP4X1 or CYP4F8 or CYP2B6 or CYP2F1 or CYP2A13 or CYP2A7 or CYP2A6

1093. MAR00942, EC 1.14.14.1
   arachidonate + H+ + NADPH + O2 => 5,6-EET + H2O + NADP+  (cytosol)
   Genes: CYP3A43 or CYP2D6 or CYP3A5 or CYP2C18 or CYP2E1 or CYP2J2 or CYP19A1 or CYP1B1 or CYP2C9 or CYP2C8 or CYP1A1 or CYP1A2 or CYP4B1 or CYP2U1 or CYP3A4 or CYP3A7 or CYP2C19 or CYP2S1 or CYP4F11 or CYP4Z1 or CYP4F12 or CYP4X1 or CYP4F8 or CYP2B6 or CYP2F1 or CYP2A13 or CYP2A7 or CYP2A6

1094. 5,6-EET hydrolase (MAR00945), EC 3.3.2.9, 3.3.2.10
   5,6-EET + H2O => 5,6-DHET  (cytosol)
   Genes: EPHX2 or EPHX1

1095. MAR00943, EC 1.14.14.1
   arachidonate + FADH2 + O2 => 5,6-EET + FAD + H2O  (cytosol)
   Genes: CYP3A43 or CYP2D6 or CYP3A5 or CYP2C18 or CYP2E1 or CYP2J2 or CYP19A1 or CYP1B1 or CYP2C9 or CYP2C8 or CYP1A1 or CYP1A2 or CYP4B1 or CYP2U1 or CYP3A4 or CYP3A7 or CYP2C19 or CYP2S1 or CYP4F11 or CYP4Z1 or CYP4F12 or CYP4X1 or CYP4F8 or CYP2B6 or CYP2F1 or CYP2A13 or CYP2A7 or CYP2A6

1096. MAR00946, EC 1.14.14.1
   arachidonate + H+ + NADPH + O2 => 8,9-EET + H2O + NADP+  (cytosol)
   Genes: CYP3A43 or CYP2D6 or CYP3A5 or CYP2C18 or CYP2E1 or CYP2J2 or CYP19A1 or CYP1B1 or CYP2C9 or CYP2C8 or CYP1A1 or CYP1A2 or CYP4B1 or CYP2U1 or CYP3A4 or CYP3A7 or CYP2C19 or CYP2S1 or CYP4F11 or CYP4Z1 or CYP4F12 or CYP4X1 or CYP4F8 or CYP2B6 or CYP2F1 or CYP2A13 or CYP2A7 or CYP2A6

1097. 8,9-EET hydrolase (MAR00949), EC 3.3.2.9, 3.3.2.10
   8,9-EET + H2O => 8,9-DHET  (cytosol)
   Genes: EPHX2 or EPHX1

1098. MAR00947, EC 1.14.14.1
   arachidonate + FADH2 + O2 => 8,9-EET + FAD + H2O  (cytosol)
   Genes: CYP3A43 or CYP2D6 or CYP3A5 or CYP2C18 or CYP2E1 or CYP2J2 or CYP19A1 or CYP1B1 or CYP2C9 or CYP2C8 or CYP1A1 or CYP1A2 or CYP4B1 or CYP2U1 or CYP3A4 or CYP3A7 or CYP2C19 or CYP2S1 or CYP4F11 or CYP4Z1 or CYP4F12 or CYP4X1 or CYP4F8 or CYP2B6 or CYP2F1 or CYP2A13 or CYP2A7 or CYP2A6

1099. MAR00950, EC 1.14.14.1
   arachidonate + H+ + NADPH + O2 => 11,12-EET + H2O + NADP+  (cytosol)
   Genes: CYP3A43 or CYP2D6 or CYP3A5 or CYP2C18 or CYP2E1 or CYP2J2 or CYP19A1 or CYP1B1 or CYP2C9 or CYP2C8 or CYP1A1 or CYP1A2 or CYP4B1 or CYP2U1 or CYP3A4 or CYP3A7 or CYP2C19 or CYP2S1 or CYP4F11 or CYP4Z1 or CYP4F12 or CYP4X1 or CYP4F8 or CYP2B6 or CYP2F1 or CYP2A13 or CYP2A7 or CYP2A6

1100. 11,12-EET hydrolase (MAR00953), EC 3.3.2.9, 3.3.2.10
   11,12-EET + H2O => 11,12-DHET  (cytosol)
   Genes: EPHX2 or EPHX1

1101. MAR01065, EC 1.1.1.35, 1.3.3.6, 2.3.1.154, 2.3.1.16, 3.1.2.2, 4.2.1.17, 5.1.99.4, 6.2.1.-
   11,12-EET + ATP + CoA + 2 H2O + NAD+ + O2 => 9,10-epoxy-(6Z,12Z)-octadecadienoic acid + acetyl-CoA + AMP + H2O2 + NADH + PPi  (cytosol)
   Genes: ACAA1 or HSD17B10 or HADHA or ACOX3 or ACOT7 or ACOT8 or ACOT2 or ECHS1 or SLC27A1 or HSD17B4 or BAAT or HADHB or HADH or SLC27A2 or SLC27A3 or AASDH or ACOX1 or ACSF2 or SLC27A4 or ACAA2 or ACSF3 or ACOT4 or ACOT1 or AMACR

1102. MAR01066, EC 1.1.1.35, 1.3.3.6, 2.3.1.154, 2.3.1.16, 3.1.2.2, 4.2.1.17, 5.1.99.4, 6.2.1.-
   9,10-epoxy-(6Z,12Z)-octadecadienoic acid + ATP + CoA + 2 H2O + NAD+ + O2 => 7,8-epoxy-(4Z,10Z)-hexadecadienoic acid + acetyl-CoA + AMP + 2 H+ + H2O2 + NADH + PPi  (cytosol)
   Genes: ACAA1 or HSD17B10 or HADHA or ACOX3 or ACOT7 or ACOT8 or ACOT2 or ECHS1 or SLC27A1 or HSD17B4 or BAAT or HADHB or HADH or SLC27A2 or SLC27A3 or AASDH or ACOX1 or ACSF2 or SLC27A4 or ACAA2 or ACSF3 or ACOT4 or ACOT1 or AMACR

1103. MAR01067, EC 1.1.1.35, 1.3.3.6, 2.3.1.154, 2.3.1.16, 3.1.2.2, 4.2.1.17, 5.1.99.4, 6.2.1.-
   7,8-epoxy-(4Z,10Z)-hexadecadienoic acid + ATP + CoA + 2 H2O + NAD+ + O2 => 5,6-epoxy-(8Z)-tetradecenoic acid + acetyl-CoA + AMP + H2O2 + NADH + PPi  (cytosol)
   Genes: ACAA1 or HSD17B10 or HADHA or ACOX3 or ACOT7 or ACOT8 or ACOT2 or ECHS1 or SLC27A1 or HSD17B4 or BAAT or HADHB or HADH or SLC27A2 or SLC27A3 or AASDH or ACOX1 or ACSF2 or SLC27A4 or ACAA2 or ACSF3 or ACOT4 or ACOT1 or AMACR

1104. MAR03382
   acetyl-CoA + 1-Alkyl-Sn-Glycerol 3-Phosphate => CoA + 1-Alkyl-2-Acetyl-Sn-Glycerol 3-Phosphate  (cytosol)

1105. Alkylacetylglycerophosphatase (MAR03383), EC 3.1.3.59
   H2O + 1-Alkyl-2-Acetyl-Sn-Glycerol 3-Phosphate => 1-alkyl-2-acetyl-sn-glycerol + Pi  (cytosol)

1106. CDP-choline:1-alkyl-2-acetylglycerol cholinephosphotransferase (MAR07610), EC 2.7.8.2
   1-alkyl-2-acetyl-sn-glycerol + CDP-choline => 2-acetyl-1-alkyl-sn-glycero-3-phosphocholine + CMP + H+  (cytosol)
   Genes: CHPT1 or CEPT1

1107. 1-Alkyl-2-acetyl-sn-glycero-3-phosphocholine acetohydrolase (MAR07611), EC 3.1.1.47
   2-acetyl-1-alkyl-sn-glycero-3-phosphocholine + H2O => 1-organyl-2-lyso-sn-glycero-3-phosphocholine + acetate + H+  (cytosol)
   Genes: PAFAH1B1 or PAFAH1B3 or PAFAH2 or ASPG or PAFAH1B2